# beta-Lactam resistance - Bacillus sp. ABP14
KEGG pathway baap01501
Organism: Bacillus sp. ABP14 (Prokaryotes > Bacteria > Bacilli > Bacillus)
Genes are placed on KEGG's reference pathway by orthology. The organism may not use every step.
Only part of this genome's gene assignments is listed here.
Class: Human Diseases > Drug resistance: antimicrobial

Interactions and regulation (reference wiring, genes placed by orthology):
* Key: -> activation, -| inhibition, => induced expression, =| repressed expression, --- binding, -+- dissociation, ..> indirect effect, -/- lost interaction, ... state change.
* beta-Lactam antibiotics -> BGI23_01040 [oppA]/BGI23_09955 [oppA]/BGI23_13735 [oppA] (indirect effect)

Genes:
* BGI23_01040: peptide ABC transporter substrate-binding protein [K15580]
* BGI23_09955: peptide ABC transporter substrate-binding protein [K15580]
* BGI23_13735: peptide ABC transporter substrate-binding protein [K15580]
